One subsystem of Saccharomyces_cerevisiae_(baker's_yeast)_SEED_model (yw595/SEED), a genome-scale metabolic model of Saccharomyces cerevisiae: 29 reactions and 16 genes.
The model file names no subsystems; reactions are grouped by the subsystem or pathway that their identifiers have in BiGG, VMH, KEGG or MetaCyc, so a group may be only a fragment of its pathway.

- NAD + L-Proline <-> NADH + H+ + 1-Pyrroline-5-carboxylate in the cytosol. L-Proline:NAD+ 5-oxidoreductase (EC 1.5.1.2), encoded by PUT1.
- NADP + L-Proline <-> NADPH + H+ + 1-Pyrroline-5-carboxylate in the cytosol. L-Proline:NADP+ 5-oxidoreductase (EC 1.5.1.2), encoded by PRO3.
- NADP + trans-4-Hydroxy-L-proline <-> NADPH + H+ + 3-Hydroxy-L-1-pyrroline-5-carboxylate in the cytosol. trans-4-Hydroxy-L-proline:NADP+ 5-oxidoreductase (EC 1.5.1.2), encoded by PUT2.
- 2 H2O + NAD + 3-Hydroxy-L-1-pyrroline-5-carboxylate <-> NADH + H+ + 4-Hydroxy-L-glutamate in the cytosol. L-1-Pyrroline-3-hydroxy-5-carboxylate:NAD+ oxidoreductase (EC 1.5.1.12), encoded by PUT2.
- NADH + 2 H+ + 4-Hydroxy-L-glutamate <-> H2O + NAD + L-4-Hydroxyglutamatesemialdehyde in the cytosol. L-erythro-4-Hydroxyglutamate:NAD+ oxidoreductase (EC 1.5.1.12), encoded by PUT2.
- L-4-Hydroxyglutamatesemialdehyde -> H2O + H+ + 3-Hydroxy-L-1-pyrroline-5-carboxylate in the cytosol. L-1-Pyrroline-3-hydroxy-5-carboxylate spontaneous conversion to L-4-Hydroxyglutamate semialdehyde, mitochondrial, encoded by unknown gene.
- NAD + trans-4-Hydroxy-L-proline <-> NADH + H+ + 3-Hydroxy-L-1-pyrroline-5-carboxylate in the cytosol. trans-4-Hydroxy-L-proline:NAD+ 5-oxidoreductase (EC 1.5.1.2), encoded by PUT2.
- NADP + trans-4-Hydroxy-L-proline <-> NADPH + H+ + 3-Hydroxy-L-1-pyrroline-5-carboxylate in the cytosol. trans-4-Hydroxy-L-proline:NADP+ 5-oxidoreductase (EC 1.5.1.2), encoded by PUT2.
- NAD + trans-4-Hydroxy-L-proline <-> NADH + H+ + 3-Hydroxy-L-1-pyrroline-5-carboxylate in the cytosol. trans-4-Hydroxy-L-proline:NAD+ 5-oxidoreductase (EC 1.5.1.2), encoded by PUT2.
- H2O + L-Arginine <-> Ornithine + Urea in the cytosol. L-Arginine amidinohydrolase (EC 3.5.3.1), encoded by CAR1.
- L-Glutamate + N-Acetylornithine <-> Ornithine + N-Acetyl-L-glutamate in the cytosol. N2-Acetyl-L-ornithine:L-glutamate N-acetyltransferase (EC 2.3.1.35), encoded by ARG7.
- 2-Oxoglutarate + Ornithine <-> L-Glutamate + L-Glutamate5-semialdehyde in the cytosol. L-Ornithine:2-oxo-acid aminotransferase (EC 2.6.1.13), encoded by CAR2.
- ATP + L-Glutamate + H+ <-> ADP + L-Glutamyl 5-phosphate in the cytosol. ATP:L-glutamate 5-phosphotransferase (EC 2.7.2.11), encoded by PRO1.
- NADPH + L-Glutamyl 5-phosphate -> NADP + Phosphate + L-Glutamate5-semialdehyde in the cytosol. L-Glutamate-5-semialdehyde:NADP+ 5-oxidoreductase (phosphorylationg) (EC 1.2.1.41), encoded by PRO2.
- L-Glutamate5-semialdehyde -> H2O + H+ + 1-Pyrroline-5-carboxylate in the cytosol. L-glutamate 5-semialdehyde dehydratase (spontaneous), encoded by unknown gene.
- L-Glutamate5-semialdehyde -> H2O + H+ + 1-Pyrroline-5-carboxylate in the cytosol. L-glutamate 5-semialdehyde dehydratase (spontaneous), encoded by unknown gene.
- 2-Oxoglutarate + N-Acetylornithine <-> L-Glutamate + 2-Acetamido-5-oxopentanoate in the cytosol. N2-Acetyl-L-ornithine:2-oxoglutarate aminotransferase (EC 2.6.1.11), encoded by ARG8.
- Acetyl-CoA + L-Glutamate -> CoA + H+ + N-Acetyl-L-glutamate in the cytosol. Acetyl-CoA:L-glutamate N-acetyltransferase (EC 2.3.1.1), encoded by YMR062CorYJL071W.
- ATP + H+ + N-Acetyl-L-glutamate <-> ADP + n-acetylglutamyl-phosphate in the cytosol. ATP:N-acetyl-L-glutamate 5-phosphotransferase (EC 2.7.2.8), encoded by ARG56.
- NADPH + n-acetylglutamyl-phosphate -> NADP + Phosphate + 2-Acetamido-5-oxopentanoate in the cytosol. N-Acetyl-L-glutamate-5-semialdehyde:NADP+ 5-oxidoreductase (EC 1.2.1.38), encoded by ARG56.
- Ornithine + H+ -> CO2 + Putrescine in the cytosol. L-Ornithine carboxy-lyase (EC 4.1.1.17), encoded by SPE1.
- Ornithine + Carbamoylphosphate <-> Phosphate + 2 H+ + Citrulline in the cytosol. Carbamoyl-phosphate:L-ornithine carbamoyltransferase (EC 2.1.3.3), encoded by ARG3.
- ATP + Urea + H2CO3 -> ADP + Phosphate + H+ + Allophanate in the cytosol. Urea:carbon-dioxide ligase (ADP-forming) (EC 6.3.4.6), encoded by DUR12.
- H2O + 3 H+ + Allophanate -> 2 CO2 + 2 NH3 in the cytosol. Urea-1-carboxylate amidohydrolase (EC 3.5.1.54), encoded by DUR12.
- H2O + 4-Guanidinobutanamide -> NH3 + 4-Guanidinobutanoate in the cytosol. 4-Guanidinobutanamide amidohydrolase (EC 3.5.1.4), encoded by YMR293CorYDR242W.
- H2O + O2 + N-Acetylputrescine -> NH3 + H2O2 + N4-Acetylaminobutanal in the cytosol. N-Acetylputrescine:oxygen (EC 1.4.3.4), encoded by unknown gene.
- H2O + NAD + N4-Acetylaminobutanal <-> NADH + 2 H+ + 4-Acetamidobutanoate in the cytosol. N4-Acetylaminobutanal:NAD+ oxidoreductase (EC 1.2.1.3), encoded by unknown gene.
- Acetate + GABA <-> H2O + 4-Acetamidobutanoate in the cytosol. 4-acetamidobutyrate deacetylase (EC 3.5.1.63), encoded by unknown gene.
- H2O + NAD + 4-Aminobutanal <-> NADH + 2 H+ + GABA in the cytosol. 4-aminobutanal:NAD+ 1-oxidoreductase (EC 1.2.1.3), encoded by YOR374WorYER073W.

Subsystem: Arginine and proline metabolism